Cardiolipin Biosynthesis CL(i-12:0/a-17:0/i-18:0/i-17:0)[rac] (SMP0546836)

Organism: Bos taurus
Category: Metabolite Pathway / Metabolic
Propagated by homology from SMP0367605

Summary
Cardiolipin (CL) is an important component of the inner mitochondrial membrane where it constitutes about 20% of the total lipid composition. It is essential for the optimal function of numerous enzymes that are involved in mitochondrial energy metabolism (Wikipedia). Cardiolipin biosynthesis occurs mainly in the mitochondria, but there also exists an alternative synthesis route for CDP-diacylglycerol that takes place in the endoplasmic reticulum. This second route may supplement this pathway. All membrane-localized enzymes are coloured dark green in the image. First, dihydroxyacetone phosphate (or glycerone phosphate) from glycolysis is used by the cytosolic enzyme glycerol-3-phosphate dehydrogenase [NAD(+)] to synthesize sn-glycerol 3-phosphate. Second, the mitochondrial outer membrane enzyme glycerol-3-phosphate acyltransferase esterifies an acyl-group to the sn-1 position of sn-glycerol 3-phosphate to form 1-acyl-sn-glycerol 3-phosphate (lysophosphatidic acid or LPA). Third, the enzyme 1-acyl-sn-glycerol-3-phosphate acyltransferase converts LPA into phosphatidic acid (PA or 1,2-diacyl-sn-glycerol 3-phosphate) by esterifying an acyl-group to the sn-2 position of the glycerol backbone. PA is then transferred to the inner mitochondrial membrane to continue cardiolipin synthesis. Fourth, magnesium-dependent phosphatidate cytidylyltransferase catalyzes the conversion of PA into CDP-diacylglycerol. Fifth, CDP-diacylglycerol--glycerol-3-phosphate 3-phosphatidyltransferase synthesizes phosphatidylglycerophosphate (PGP). Sixth, phosphatidylglycerophosphatase and protein-tyrosine phosphatase dephosphorylates PGP to form phosphatidylglycerol (PG). Last, cardiolipin synthase catalyzes the synthesis of cardiolipin by transferring a phosphatidyl group from a second CDP-diacylglycerol to PG. It requires a divalent metal cation cofactor.

Proteins
Glycerol-3-phosphate dehydrogenase [NAD(+)], cytoplasmic (GPD1, Q5EA88); Glycerol-3-phosphate dehydrogenase [NAD(+)], cytoplasmic (GPD1, Q2HJE6); Phosphatidate cytidylyltransferase 2 (CDS2, A0JNC1); CDP-diacylglycerol--glycerol-3-phosphate 3-phosphatidyltransferase, mitochondrial (PGS1, Q2KJ28); Glycerol-3-phosphate acyltransferase; 1-Acyl-sn-glycerol-3-phosphate acyltransferase epsilon; Phosphatidylglycerophosphatase and protein-tyrosine phosphatase 1; Cardiolipin synthase

Genes in the diagram
GPAM, AGPAT4, PTPMT1, CRLS1

Metabolites
Anteisoheptadecanoyl-CoA; CDP-DG(i-12:0/a-17:0); CDP-DG(i-18:0/i-17:0); Coenzyme A; Cytidine monophosphate; Cytidine triphosphate; Dihydroxyacetone phosphate; Glycerol 3-phosphate; Hydrogen Ion; Isododecanoyl-CoA; LysoPA(i-12:0/0:0); NAD; NADH; PA(i-12:0/a-17:0); PG(16:0/16:0); PGP(i-12:0/a-17:0); Phosphate; Pyrophosphate; Water

Reactions among these elements
1. Dihydroxyacetone phosphate + NADH => Glycerol 3-phosphate + NAD; catalysed by Glycerol-3-phosphate dehydrogenase [NAD(+)], cytoplasmic (GPD1)
2. Isododecanoyl-CoA + Glycerol 3-phosphate => Coenzyme A + LysoPA(i-12:0/0:0); catalysed by Glycerol-3-phosphate acyltransferase
3. LysoPA(i-12:0/0:0) + Anteisoheptadecanoyl-CoA => PA(i-12:0/a-17:0) + Coenzyme A; catalysed by 1-Acyl-sn-glycerol-3-phosphate acyltransferase epsilon
4. Cytidine triphosphate + PA(i-12:0/a-17:0) => Pyrophosphate + CDP-DG(i-12:0/a-17:0); catalysed by Phosphatidate cytidylyltransferase 2
5. CDP-DG(i-12:0/a-17:0) + Glycerol 3-phosphate => PGP(i-12:0/a-17:0) + Cytidine monophosphate; catalysed by CDP-diacylglycerol--glycerol-3-phosphate 3-phosphatidyltransferase, mitochondrial

References
PMID 16305752, PMID 16276094, PMID 19393038